pyridine nucleotide cycling (plants) in Hyphomicrobium nitrativorans
Subsystem of Hyphomicrobium-nitrativorans (paromita98/RECONSTRUCTION-OF-GENOME-SCALE-METABOLIC-MODEL), a genome-scale metabolic model of Hyphomicrobium nitrativorans. It holds 11 reactions and 3 genes.

1. NAD+ phosphohydrolase (rxn00076_c0), EC 3.6.1.9, 3.6.1.19
   H2O + NAD -> 2 H+ + AMP + Nicotinamide ribonucleotide  (cytosol)
   Genes: NC_022997_1_66324_65731

2. ATP:nicotinamide-nucleotide adenylyltransferase (rxn00105_c0), EC 2.7.7.18
   ATP + Nicotinamide ribonucleotide <-> NAD + PPi  (cytosol)

3. Uridine ribohydrolase (rxn00797_c0), EC 3.2.2.3
   H2O + Uridine <-> Uracil + D-Ribose  (cytosol)
   Genes: NC_022997_1_816473_818053

4. Uridine ribohydrolase (rxn15118_c0), EC 3.2.2.3
   H2O + Uridine <-> Uracil + beta-D-Ribofuranose  (cytosol)
   Genes: NC_022997_1_816473_818053

5. Nicotinamide amidohydrolase (rxn00938_c0), EC 3.5.1.19
   H2O + Nicotinamide -> NH3 + Niacin  (cytosol)

6. Nicotinate D-ribonucleotide:diphosphate phosphoribosyltransferase (rxn01265_c0), EC 6.3.4.21, 2.4.2.11
   PRPP + Niacin -> PPi + Nicotinate ribonucleotide  (cytosol)

7. ATP:nicotinamide-nucleotide adenylyltransferase (rxn02155_c0), EC 2.7.7.18
   ATP + Nicotinate ribonucleotide <-> PPi + Deamido-NAD  (cytosol)

8. deamido-NAD+:ammonia ligase (AMP-forming) (rxn00138_c0), EC 6.3.5.1
   NH3 + ATP + Deamido-NAD -> 2 H+ + NAD + AMP + PPi  (cytosol)
   Genes: NC_022997_1_2936941_2935310

9. Deamido-NAD+:L-glutamine amido-ligase (AMP-forming) (rxn00190_c0), EC 6.3.5.1
   H2O + ATP + L-Glutamine + Deamido-NAD -> 2 H+ + NAD + L-Glutamate + AMP + PPi  (cytosol)
   Genes: NC_022997_1_2936941_2935310

10. Deamino-NAD+ nucleotidohydrolase (rxn02154_c0), EC 3.6.1.9, 3.6.1.19
   H2O + Deamido-NAD -> 2 H+ + AMP + Nicotinate ribonucleotide  (cytosol)
   Genes: NC_022997_1_66324_65731

11. nicotinic acid mononucleotide pyrophosphorylase (rxn08981_c0), EC 6.3.4.21, 2.4.2.11
   H2O + ATP + PRPP + Niacin -> H+ + ADP + Phosphate + PPi + Nicotinate ribonucleotide  (cytosol)

Genes: NC_022997_1_66324_65731, NC_022997_1_2936941_2935310, NC_022997_1_816473_818053